One subsystem of AGORA 1.03 Blautia hansenii VPI C7-24, DSM 20583, a genome-scale metabolic model of Blautia hansenii VPI C7-24, DSM 20583: 3 reactions and 2 genes.

1. Dimethylallyltranstransferase, EC 2.5.1.1
   Dimethylallyl diphosphate + Isopentenyl diphosphate => Geranyl diphosphate + Diphosphate  (cytosol)
   Genes: 537007.6.peg.1099

2. Geranyltranstransferase, EC 2.5.1.10
   Geranyl diphosphate + Isopentenyl diphosphate => Farnesyl diphosphate + Diphosphate  (cytosol)
   Genes: 537007.6.peg.1099

3. Farnesyltranstransferase, EC 2.5.1.29
   Farnesyl diphosphate + Isopentenyl diphosphate => 2-trans,6-trans,10-trans-geranylgeranyl diphosphate(3-) + Diphosphate  (cytosol)
   Genes: 537007.6.peg.470

Subsystem: Cholesterol metabolism